Cardiolipin Biosynthesis CL(18:0/18:3(9Z,12Z,15Z)/20:0/20:0) (SMP0099252, PW100275)

Organism: Drosophila melanogaster
Category: Metabolite Pathway / Metabolic

Description
Cardiolipin (CL) is an important component of the inner mitochondrial membrane where it constitutes about 20% of the total lipid composition. It is essential for the optimal function of numerous enzymes that are involved in mitochondrial energy metabolism (Wikipedia). Cardiolipin biosynthesis occurs mainly in the mitochondria, but there also exists an alternative synthesis route for CDP-diacylglycerol that takes place in the endoplasmic reticulum. This second route may supplement this pathway. All membrane-localized enzymes are coloured dark green in the image. First, dihydroxyacetone phosphate (or glycerone phosphate) from glycolysis is used by the cytosolic enzyme glycerol-3-phosphate dehydrogenase [NAD(+)] to synthesize sn-glycerol 3-phosphate. Second, the mitochondrial outer membrane enzyme glycerol-3-phosphate acyltransferase esterifies an acyl-group to the sn-1 position of sn-glycerol 3-phosphate to form 1-acyl-sn-glycerol 3-phosphate (lysophosphatidic acid or LPA). Third, the enzyme 1-acyl-sn-glycerol-3-phosphate acyltransferase converts LPA into phosphatidic acid (PA or 1,2-diacyl-sn-glycerol 3-phosphate) by esterifying an acyl-group to the sn-2 position of the glycerol backbone. PA is then transferred to the inner mitochondrial membrane to continue cardiolipin synthesis. Fourth, magnesium-dependent phosphatidate cytidylyltransferase catalyzes the conversion of PA into CDP-diacylglycerol. Fifth, CDP-diacylglycerol--glycerol-3-phosphate 3-phosphatidyltransferase synthesizes phosphatidylglycerophosphate (PGP). Sixth, phosphatidylglycerophosphatase and protein-tyrosine phosphatase dephosphorylates PGP to form phosphatidylglycerol (PG). Last, cardiolipin synthase catalyzes the synthesis of cardiolipin by transferring a phosphatidyl group from a second CDP-diacylglycerol to PG. It requires a divalent metal cation cofactor.

Reactions
1. NADH + Dihydroxyacetone phosphate + Hydrogen Ion => NAD + Glycerol 3-phosphate; catalyst: Glycerol-3-phosphate dehydrogenase [NAD(+)], cytoplasmic (Gpdh)
2. Stearoyl-CoA + Glycerol 3-phosphate => Coenzyme A + LPA(18:0/0:0); catalyst: BcDNA.GH07066 (mino)
3. LPA(18:0/0:0) + alpha-Linolenoyl-CoA => PA(18:0/18:3(9Z,12Z,15Z)) + Coenzyme A; catalyst: 1-acyl-sn-glycerol-3-phosphate acyltransferase (Agpat1)
4. Transport: PA(18:0/18:3(9Z,12Z,15Z)) [Mitochondrial Outer Membrane] => PA(18:0/18:3(9Z,12Z,15Z)) [Mitochondrial Inner Membrane]
5. PA(18:0/18:3(9Z,12Z,15Z)) + Cytidine triphosphate => CDP-DG(18:0/18:3(9Z,12Z,15Z)) + Pyrophosphate; catalyst: Phosphatidate cytidylyltransferase (CdsA-RA); EC 2.7.7.41
6. CDP-DG(18:0/18:3(9Z,12Z,15Z)) + Glycerol 3-phosphate => Cytidine monophosphate + PGP(18:0/18:3(9Z,12Z,15Z)); catalyst: CDP-diacylglycerol--glycerol-3-phosphate 3-phosphatidyltransferase (PL D); EC 2.7.8.5
7. Water + PGP(18:0/18:3(9Z,12Z,15Z)) => Phosphate + PG(18:0/18:3(9Z,12Z,15Z)); catalyst: Phosphatidylglycerophosphatase and protein-tyrosine phosphatase 1 (PTPMT1)
8. CDP-DG(20:0/20:0) + PG(18:0/18:3(9Z,12Z,15Z)) => Cytidine monophosphate + CL(18:0/18:3(9Z,12Z,15Z)/20:0/20:0); catalyst: Probable cardiolipin synthase (CMP-forming) (CLS)

Linked pathways
Glycolysis via Dihydroxyacetone phosphate

Proteins
Phosphatidate cytidylyltransferase (CdsA-RA, B6IDT4); BcDNA.GH07066 (mino, Q9Y137); 1-acyl-sn-glycerol-3-phosphate acyltransferase (Agpat1, Q9VYJ4); Glycerol-3-phosphate dehydrogenase [NAD(+)], cytoplasmic (Gpdh, Q9VML0); CDP-diacylglycerol--glycerol-3-phosphate 3-phosphatidyltransferase (PL D, Q9VE36); Phosphatidylglycerophosphatase and protein-tyrosine phosphatase 1 (PTPMT1, Q9VCI6); Probable cardiolipin synthase (CMP-forming) (CLS, Q9VBN4)

Metabolites
CDP-DG(18:0/18:3(9Z,12Z,15Z)); CDP-DG(20:0/20:0); CL(18:0/18:3(9Z,12Z,15Z)/20:0/20:0); Coenzyme A; Cytidine monophosphate; Cytidine triphosphate; Dihydroxyacetone phosphate; Glycerol 3-phosphate; Hydrogen Ion; LPA(18:0/0:0); NAD; NADH; PA(18:0/18:3(9Z,12Z,15Z)); PG(18:0/18:3(9Z,12Z,15Z)); PGP(18:0/18:3(9Z,12Z,15Z)); Phosphate; Pyrophosphate; Stearoyl-CoA; Water; alpha-Linolenoyl-CoA

References
PMID 21676256, PMID 22409430, PMID 21985965, PMID 10731132, PMID 12537568, PMID 12537572